AGORA 1.03 Clostridium sp. SS2/1: Lysine metabolism
Organism: Clostridium sp. SS2/1
9 reactions and 7 genes.

reaction | equation | compartment | EC | gene rule | PMID
6-Amino-2-oxohexanoate cyclation | 6-amino-2-oxohexanoic acid <-> 1-piperideine-2-carboxylate + H2O | cytosol | - | - | -
N-acetyl-L,L-diaminopimelate deacetylase | H2O + N6-Acetyl-LL-2,6-diaminoheptanedioate <-> LL-2,6-Diaminoheptanedioate + acetate | cytosol | 3.5.1.47 | 411484.7.peg.76 | -
L,L-diaminopimelate aminotransferase | LL-2,6-Diaminoheptanedioate + 2-Oxoglutarate <-> L-glutamate(1-) + H2O + H+ + 2,3,4,5-Tetrahydrodipicolinate | cytosol | - | 411484.7.peg.886 | -
diaminopimelate epimerase | LL-2,6-Diaminoheptanedioate <-> meso-2,6-Diaminoheptanedioate | cytosol | 5.1.1.7 | 411484.7.peg.2314 | -
diaminopimelate decarboxylase | meso-2,6-Diaminoheptanedioate + H+ -> CO2 + L-lysinium(1+) | cytosol | 4.1.1.20 | 411484.7.peg.1052 | -
lysine decarboxylase | H+ + L-lysinium(1+) -> 1,5-Diaminopentane + CO2 | cytosol | 4.1.1.18 | 411484.7.peg.2405 | -
dihydrodipicolinate synthase | L-Aspartate 4-semialdehyde + pyruvate -> 2,3-Dihydrodipicolinate + 2 H2O + H+ | cytosol | - | 411484.7.peg.913 | -
dihydrodipicolinate reductase (NADPH) | 2,3-Dihydrodipicolinate + H+ + NADPH -> NADP+ + 2,3,4,5-Tetrahydrodipicolinate | cytosol | 1.3.1.26 | 411484.7.peg.914 | -
L-2-Amino-6-oxopimelate conversion to 2,3,4,5-Tetrahydrodipicolinate (spontaneous) | L-2-Amino-6-oxopimelate -> H2O + H+ + 2,3,4,5-Tetrahydrodipicolinate | cytosol | - | - | -

Genes: 411484.7.peg.886, 411484.7.peg.76, 411484.7.peg.1052, 411484.7.peg.2314, 411484.7.peg.914, 411484.7.peg.913, 411484.7.peg.2405